aromatic biogenic amine degradation (bacteria) in an organism or community that the file does not name
Subsystem of bin_010 (David-Lee86/min-com-choc), a genome-scale metabolic model of an organism or community that the file does not name. It holds 8 reactions and 3 genes.

- tyramine + dioxygen + H2O => (4-hydroxyphenyl)acetaldehyde + ammonium + hydrogen peroxide in the cytosol. Tyramine:oxygen oxidoreductase(deaminating)(flavin-containing), encoded by (bin_010_contig23_1049_2245_-) or (bin_010_contig23_2340_2648_-).
- (4-hydroxyphenyl)acetaldehyde + NAD+ + H2O => 2 H+ + NADH + (4-hydroxyphenyl)acetate in the cytosol. 4-Hydroxyphenylacetaldehyde:NAD+ oxidoreductase, no gene assigned.
- (4-hydroxyphenyl)acetate + dioxygen + FADH2 => H+ + (3,4-dihydroxyphenyl)acetate + H2O + FAD in the cytosol. 4 HPA 3-hydroxylase, no gene assigned.
- dopamine + H2O + dioxygen => 3,4-dihydroxyphenylacetaldehyde + ammonium + hydrogen peroxide in the cytosol. 4-(2-Aminoethyl)-1,2-benzenediol:oxygen, encoded by (bin_010_contig23_1049_2245_-) or (bin_010_contig23_2340_2648_-).
- 3,4-dihydroxyphenylacetaldehyde + NAD+ + H2O => 2 H+ + (3,4-dihydroxyphenyl)acetate + NADH in the cytosol. 3,4-Dihydroxyphenylacetaldehyde:NAD+ oxidoreductase, encoded by bin_010_contig8_99493_100299_-.
- octopamine => (4-hydroxyphenyl)acetaldehyde + ammonium in the cytosol. Octopamine hydro-lyase (deaminating), no gene assigned.
- tyramine + an oxidized electron carrier + H2O => (4-hydroxyphenyl)acetaldehyde + a reduced two electron carrier + ammonium in the cytosol. tyramine dehydrogenase, no gene assigned.
- (R)-synephrine => (4-hydroxyphenyl)acetaldehyde + methylamine in the cytosol. (R)-synephrine hydro-lyase (methylamine-forming), no gene assigned.

Genes: bin_010_contig23_1049_2245_-, bin_010_contig23_2340_2648_-, bin_010_contig8_99493_100299_-